bin_084 (David-Lee86/min-com-choc): polymyxin resistance
Organism: an organism or community that the file does not name
6 reactions and 5 genes.

1. rxn07473
   UDP-α-D-glucuronate + NAD+ -> UDP-β-L-threo-pentapyranos-4-ulose + CO2 + NADH  (cytosol)
   Genes: (bin_084_contig3_422265_423062_+) or (bin_084_contig3_423092_424246_+)

2. rxn07474
   UDP-β-L-threo-pentapyranos-4-ulose + L-glutamate -> UDP-4-amino-4-deoxy-β-L-arabinopyranose + 2-oxoglutarate  (cytosol)
   Genes: bin_084_contig3_420144_421283_+

3. rxn07475
   UDP-4-amino-4-deoxy-β-L-arabinopyranose + an N10-formyltetrahydrofolate -> UDP-4-deoxy-4-formamido-β-L-arabinopyranose + a tetrahydrofolate + H+  (cytosol)
   Genes: (bin_084_contig3_422265_423062_+) or (bin_084_contig3_423092_424246_+)

4. rxn07476
   UDP-4-deoxy-4-formamido-β-L-arabinopyranose + di-trans,octa-cis-undecaprenyl phosphate -> 4-deoxy-4-formamido-α-L-arabinopyranosyl ditrans,octacis-undecaprenyl phosphate + UDP  (cytosol)
   Genes: bin_084_contig3_421285_422265_+

5. rxn07477
   4-deoxy-4-formamido-α-L-arabinopyranosyl ditrans,octacis-undecaprenyl phosphate + H2O -> 4-amino-4-deoxy-α-L-arabinopyranosyl ditrans,octacis-undecaprenyl phosphate + formate  (cytosol)

6. 4-amino-4-deoxy-L-arabinose lipid A transferase
   4-amino-4-deoxy-α-L-arabinopyranosyl ditrans,octacis-undecaprenyl phosphate + α-D-Kdo-(2→4)-α-D-Kdo-(2→6)-lipid A (E. coli) -> α-Kdo-(2→4)-α-Kdo-(2→6)-[P4'-α-L-ara4N]-lipid A (E. coli) + di-trans,octa-cis-undecaprenyl phosphate  (cytosol)
   Genes: bin_084_contig3_425141_426784_+